Pantothenate and CoA biosynthesis in Lactobacillus delbrueckii subsp. delbrueckii DSM 20074 = JCM 1012
Subsystem of Lactobacillus delbrueckii subsp. delbrueckii DSM 20074 = JCM 1012 (Tjmoutinho/Lactobacillus), a genome-scale metabolic model of Lactobacillus delbrueckii subsp. delbrueckii DSM 20074 = JCM 1012. It holds 10 reactions and 6 genes.
The model file names no subsystems; reactions are grouped by the subsystem or pathway that their identifiers have in BiGG, VMH, KEGG or MetaCyc, so a group may be only a fragment of its pathway.

1. ATP:pantothenate 4'-phosphotransferase (rxn12510_c), EC 2.7.1.33
   ATP + PAN ⇌ ADP + H+ + 4-phosphopantothenate  (cytosol)
   Genes: 1423823_._3_._peg_._300 or 1423823_._3_._peg_._300

2. (R)-4'-Phosphopantothenate:L-cysteine ligase (rxn09177_c), EC 6.3.2.5
   CTP + L-Cysteine + 4-phosphopantothenate → PPi + CMP + 2 H+ + (R)-4'-Phosphopantothenoyl-L-cysteine  (cytosol)
   Genes: 1423823_._3_._peg_._493

3. ATP:pantothenate 4'-phosphotransferase (rxn03047_c), EC 2.7.1.33
   ATP + N-Pantothenoylcysteine ⇌ ADP + H+ + (R)-4'-Phosphopantothenoyl-L-cysteine  (cytosol)
   Genes: 1423823_._3_._peg_._300

4. N-[(R)-4'-Phosphopantothenoyl]-L-cysteine carboxy-lyase (rxn02341_c), EC 4.1.1.36
   H+ + (R)-4'-Phosphopantothenoyl-L-cysteine → CO2 + Phosphopantetheine  (cytosol)
   Genes: 1423823_._3_._peg_._493 and 1423823_._3_._peg_._493

5. ATP:pantetheine-4'-phosphate adenylyltransferase (rxn02175_c), EC 2.7.7.3
   ATP + Phosphopantetheine ⇌ PPi + Dephospho-CoA  (cytosol)
   Genes: 1423823_._3_._peg_._665

6. ATP:dephospho-CoA 3'-phosphotransferase (rxn00100_c), EC 2.7.1.24
   ATP + Dephospho-CoA → ADP + CoA + H+  (cytosol)
   Genes: 1423823_._3_._peg_._727

7. ATP:pantothenate 4'-phosphotransferase (rxn02128_c), EC 2.7.1.33, 2.7.1.34
   ATP + Pantetheine ⇌ ADP + H+ + Phosphopantetheine  (cytosol)
   Genes: 1423823_._3_._peg_._300

8. [Acyl-carrier-protein] 4'-pantetheine-phosphohydrolase (rxn06022_c), EC 3.1.4.14
   2 H+ + Phosphopantetheine + apo-ACP → H2O + ACP  (cytosol)

9. (R)-4'-Phosphopantothenate:L-cysteine ligase (rxn12512_c), EC 6.3.2.5, 6.3.2.51
   ATP + L-Cysteine + 4-phosphopantothenate → PPi + AMP + 2 H+ + (R)-4'-Phosphopantothenoyl-L-cysteine  (cytosol)
   Genes: 1423823_._3_._peg_._493

10. 5,10-Methylenetetrahydrofolate:3-methyl-2-oxobutanoate hydroxymethyltransferase (rxn00912_c), EC 2.1.2.11
   H2O + 3-Methyl-2-oxobutanoate + 5-10-Methylenetetrahydrofolate ⇌ Tetrahydrofolate + 2-Dehydropantoate  (cytosol)
   Genes: 1423823_._3_._peg_._11 or 1423823_._3_._peg_._12